A KEGG organism pathway
Organism: Clostridium tagluense (Prokaryotes > Bacteria > Clostridia > Clostridium)
Genes are placed on KEGG's reference pathway by orthology. The organism may not use every step.

[Reaction sequence 1]
Step 1: alpha-D-Glucose => alpha-D-Glucose 6-phosphate. ATP + alpha-D-Glucose <=> ADP + alpha-D-Glucose 6-phosphate (R01786, EC 2.7.1.2). Catalysed by glucokinase: LL095_01220.
Step 2: alpha-D-Glucose 6-phosphate <=> D-Fructose 6-phosphate (R13199, EC 5.3.1.9). Catalysed by glucose-6-phosphate isomerase: LL095_01685.
Step 3: D-Fructose 6-phosphate => D-Fructose 1,6-bisphosphate. ATP + D-Fructose 6-phosphate <=> ADP + D-Fructose 1,6-bisphosphate (R00756, EC 2.7.1.11). Catalysed by 6-phosphofructokinase 1: pfkA (LL095_19545); ATP-dependent phosphofructokinase / diphosphate-dependent phosphofructokinase: LL095_07535, LL095_16495.
Step 4: D-Fructose 1,6-bisphosphate <=> Glycerone phosphate + D-Glyceraldehyde 3-phosphate (R01068, EC 4.1.2.13). Catalysed by fructose-bisphosphate aldolase, class I: LL095_15980; fructose-bisphosphate aldolase, class II: LL095_19235.
Step 5: Glycerone phosphate <=> D-Glyceraldehyde 3-phosphate. D-Glyceraldehyde 3-phosphate <=> Glycerone phosphate (R01015, EC 5.3.1.1). Catalysed by triosephosphate isomerase (TIM): tpiA (LL095_19015).
Step 6: D-Glyceraldehyde 3-phosphate <=> 3-Phospho-D-glyceroyl phosphate. D-Glyceraldehyde 3-phosphate + Orthophosphate + NAD+ <=> 3-Phospho-D-glyceroyl phosphate + NADH + H+ (R01061, EC 1.2.1.12, 1.2.1.59). Catalysed by glyceraldehyde 3-phosphate dehydrogenase (phosphorylating): gap (LL095_19025); glyceraldehyde-3-phosphate dehydrogenase (NAD(P)+) (phosphorylating): gap (LL095_01465). Alternatively: D-Glyceraldehyde 3-phosphate + Orthophosphate + NADP+ <=> 3-Phospho-D-glyceroyl phosphate + NADPH + H+ (R01063, EC 1.2.1.59). Catalysed by glyceraldehyde-3-phosphate dehydrogenase (NAD(P)+) (phosphorylating): gap.
Step 7: 3-Phospho-D-glyceroyl phosphate <=> 3-Phospho-D-glycerate. ATP + 3-Phospho-D-glycerate <=> ADP + 3-Phospho-D-glyceroyl phosphate (R01512, EC 2.7.2.3). Catalysed by phosphoglycerate kinase: LL095_19020.
Step 8: 3-Phospho-D-glycerate <=> 2-Phospho-D-glycerate. 2-Phospho-D-glycerate <=> 3-Phospho-D-glycerate (R01518, EC 5.4.2.11, 5.4.2.12). Catalysed by 2,3-bisphosphoglycerate-dependent phosphoglycerate mutase: gpmA (LL095_04210); 2,3-bisphosphoglycerate-independent phosphoglycerate mutase: gpmI (LL095_19010); 2,3-bisphosphoglycerate-independent phosphoglycerate mutase: LL095_07945.
Step 9: 2-Phospho-D-glycerate <=> Phosphoenolpyruvate. 2-Phospho-D-glycerate <=> Phosphoenolpyruvate + H2O (R00658, EC 4.2.1.11). Catalysed by enolase 1/2/3: eno (LL095_19005).
Step 10: Phosphoenolpyruvate => Pyruvate. ATP + Pyruvate <=> ADP + Phosphoenolpyruvate (R00200, EC 2.7.1.40). Catalysed by pyruvate kinase: pyk (LL095_09265), pyk (LL095_19540).

[Reaction sequence 2]
Step 1: D-Fructose 6-phosphate + D-Glyceraldehyde 3-phosphate <=> D-Erythrose 4-phosphate + D-Xylulose 5-phosphate (R01067, EC 2.2.1.1). Catalysed by transketolase: tkt (LL095_04870), LL095_19665, LL095_19670.
Step 2: D-Erythrose 4-phosphate + D-Fructose 6-phosphate <=> Sedoheptulose 7-phosphate + D-Glyceraldehyde 3-phosphate. Sedoheptulose 7-phosphate + D-Glyceraldehyde 3-phosphate <=> D-Erythrose 4-phosphate + D-Fructose 6-phosphate (R08575, EC 2.2.1.2). Catalysed by transaldolase: fsa (LL095_00100).
Step 3: Sedoheptulose 7-phosphate + D-Glyceraldehyde 3-phosphate <=> D-Ribose 5-phosphate + D-Xylulose 5-phosphate (R01641, EC 2.2.1.1). Catalysed by transketolase: tkt, LL095_19665, LL095_19670.
Step 4: D-Xylulose 5-phosphate <=> D-Ribulose 5-phosphate. D-Ribulose 5-phosphate <=> D-Xylulose 5-phosphate (R01529, EC 5.1.3.1). Catalysed by ribulose-phosphate 3-epimerase: rpe (LL095_14445).
Step 5: D-Ribulose 5-phosphate <=> D-Ribose 5-phosphate. D-Ribose 5-phosphate <=> D-Ribulose 5-phosphate (R01056, EC 5.3.1.6). Catalysed by ribose 5-phosphate isomerase B: rpiB (LL095_00815).

[Reaction sequence 3]
Step 1: Glycine + Lipoylprotein <=> [Protein]-S8-aminomethyldihydrolipoyllysine + CO2 (R03425, EC 1.4.4.2). Catalysed by glycine cleavage system P protein (glycine dehydrogenase) subunit 1: gcvPA (LL095_13080); glycine cleavage system P protein (glycine dehydrogenase) subunit 2: gcvPB (LL095_13075).
Step 2: [Protein]-S8-aminomethyldihydrolipoyllysine + Tetrahydrofolate <=> Dihydrolipoylprotein + 5,10-Methylenetetrahydrofolate + Ammonia (R04125, EC 2.1.2.10). Catalysed by glycine cleavage system T protein (aminomethyltransferase): gcvT (LL095_13090).
Step 3: Dihydrolipoylprotein => Lipoylprotein. Dihydrolipoylprotein + NAD+ <=> Lipoylprotein + NADH + H+ (R03815, EC 1.8.1.4). Catalysed by dihydrolipoyl dehydrogenase: lpdA (LL095_13070).
Step 4: From the substrate of step 2: Glycine + Tetrahydrofolate => Ammonia + 5,10-Methylenetetrahydrofolate. Glycine + Tetrahydrofolate + NAD+ <=> 5,10-Methylenetetrahydrofolate + Ammonia + CO2 + NADH + H+ (R01221, EC 1.4.1.27). Catalysed by glycine cleavage system P protein (glycine dehydrogenase) subunit 1: gcvPA; glycine cleavage system P protein (glycine dehydrogenase) subunit 2: gcvPB; dihydrolipoyl dehydrogenase: lpdA; glycine cleavage system T protein (aminomethyltransferase): gcvT; glycine cleavage system H protein: gcvH (LL095_13085).

[Reaction sequence 4]
Step 1: Oxaloacetate + Acetyl-CoA <=> Citrate. Citrate + CoA <=> Acetyl-CoA + H2O + Oxaloacetate (R00351, EC 2.3.3.3). Catalysed by citrate (Re)-synthase: LL095_00380.
Step 2: Citrate => Isocitrate. Citrate <=> cis-Aconitate + H2O (R01325, EC 4.2.1.3). Catalysed by aconitate hydratase: LL095_00385. Then: Isocitrate <=> cis-Aconitate + H2O (R01900, EC 4.2.1.3). Catalysed by aconitate hydratase: LL095_00385. Alternatively: Citrate <=> Isocitrate (R01324, EC 4.2.1.3). Catalysed by aconitate hydratase: LL095_00385.
Step 3: Isocitrate <=> 2-Oxoglutarate. Isocitrate + NAD+ <=> 2-Oxoglutarate + CO2 + NADH + H+ (R00709, EC 1.1.1.41). Catalysed by isocitrate dehydrogenase (NAD+): LL095_00390.

[Reaction sequence 5 (genes listed for only part of it)]
Step 1: Pyruvate + Thiamin diphosphate => 2-(alpha-Hydroxyethyl)thiamine diphosphate. Reaction R00014. No gene is listed for this step.
Step 2: 2-(alpha-Hydroxyethyl)thiamine diphosphate + Enzyme N6-(lipoyl)lysine => [Dihydrolipoyllysine-residue acetyltransferase] S-acetyldihydrolipoyllysine + Thiamin diphosphate. Reaction R03270. No gene is listed for this step.
Step 3: [Dihydrolipoyllysine-residue acetyltransferase] S-acetyldihydrolipoyllysine => Acetyl-CoA + Enzyme N6-(dihydrolipoyl)lysine. Reaction R02569. No gene is listed for this step.
Alternative to steps 1-3: Pyruvate => Acetyl-CoA. Pyruvate + CoA + NAD+ <=> Acetyl-CoA + CO2 + NADH + H+ (R00209, EC 1.2.1.104). Catalysed by dihydrolipoyl dehydrogenase: lpdA. Alternatively: 2 Reduced ferredoxin + Acetyl-CoA + CO2 + 2 H+ <=> 2 Oxidized ferredoxin + Pyruvate + CoA (R01196, EC 1.2.7.1, 1.2.7.11). Catalysed by 2-oxoglutarate/2-oxoacid ferredoxin oxidoreductase subunit alpha: LL095_09920, LL095_20580; 2-oxoglutarate/2-oxoacid ferredoxin oxidoreductase subunit beta: LL095_09925, LL095_20575; pyruvate-ferredoxin/flavodoxin oxidoreductase: nifJ (LL095_15315). Alternatively: Pyruvate + CoA + Oxidized flavodoxin <=> Acetyl-CoA + CO2 + Reduced flavodoxin (R10866, EC 1.2.8.1). Catalysed by pyruvate-ferredoxin/flavodoxin oxidoreductase: nifJ.
Step 4: Enzyme N6-(dihydrolipoyl)lysine => Enzyme N6-(lipoyl)lysine. Enzyme N6-(dihydrolipoyl)lysine + NAD+ <=> Enzyme N6-(lipoyl)lysine + NADH + H+ (R07618, EC 1.8.1.4). Catalysed by dihydrolipoyl dehydrogenase: lpdA.

[Reaction sequence 6]
Step 1: L-Serine => O-Acetyl-L-serine. L-Serine + Acetyl-CoA <=> O-Acetyl-L-serine + CoA (R00586, EC 2.3.1.30). Catalysed by serine O-acetyltransferase: cysE (LL095_01130).
Step 2: O-Acetyl-L-serine + Hydrogen sulfide => L-Cysteine. O-Acetyl-L-serine + Hydrogen sulfide <=> L-Cysteine + Acetate (R00897, EC 2.5.1.47). Catalysed by cysteine synthase: cysK (LL095_01125), LL095_04230, cysK (LL095_12765), LL095_19385.

[Reaction sequence 7]
Step 1: Acetyl-CoA <=> Acetyl phosphate. Acetyl-CoA + Orthophosphate <=> CoA + Acetyl phosphate (R00230, EC 2.3.1.8). Catalysed by phosphate acetyltransferase: pta (LL095_14385).
Step 2: Acetyl phosphate <=> Acetate. ATP + Acetate <=> ADP + Acetyl phosphate (R00315, EC 2.7.2.1). Catalysed by acetate kinase: LL095_12970, LL095_14380.

[Reaction sequence 8 (genes listed for only part of it)]
Step 1: beta-D-Glucose 6-phosphate => D-Glucono-1,5-lactone 6-phosphate. beta-D-Glucose 6-phosphate + NADP+ <=> D-Glucono-1,5-lactone 6-phosphate + NADPH + H+ (R02736, EC 1.1.1.363, 1.1.1.49). Catalysed by glucose-6-phosphate 1-dehydrogenase: zwf (LL095_06800). Alternatively: beta-D-Glucose 6-phosphate + NAD+ <=> D-Glucono-1,5-lactone 6-phosphate + NADH + H+ (R10907, EC 1.1.1.363). Catalysed by glucose-6-phosphate 1-dehydrogenase: zwf.
Step 2: D-Glucono-1,5-lactone 6-phosphate => 6-Phospho-D-gluconate. Reaction R02035. No gene is listed for this step.
Step 3: 6-Phospho-D-gluconate => D-Ribulose 5-phosphate. 6-Phospho-D-gluconate + NADP+ <=> D-Ribulose 5-phosphate + CO2 + NADPH + H+ (R01528, EC 1.1.1.44). Catalysed by 6-phosphogluconate dehydrogenase: gndA (LL095_07830), gndA (LL095_07835). Alternatively: 6-Phospho-D-gluconate + NAD+ <=> D-Ribulose 5-phosphate + CO2 + NADH + H+ (R10221, EC 1.1.1.343). Catalysed by 6-phosphogluconate dehydrogenase: gndA.
Step 4: D-Ribulose 5-phosphate <=> D-Xylulose 5-phosphate. Reaction R01529 (rpe), as in step 4 of reaction sequence 2.
Step 5: From the product of step 3: D-Ribulose 5-phosphate <=> D-Ribose 5-phosphate. Reaction R01056 (rpiB), as in step 5 of reaction sequence 2.
Step 6: D-Ribose 5-phosphate + D-Xylulose 5-phosphate <=> Sedoheptulose 7-phosphate + D-Glyceraldehyde 3-phosphate. Reaction R01641 (tkt, LL095_19665, LL095_19670), as in step 3 of reaction sequence 2.
Step 7: Sedoheptulose 7-phosphate + D-Glyceraldehyde 3-phosphate <=> D-Erythrose 4-phosphate + D-Fructose 6-phosphate. Reaction R08575 (fsa), as in step 2 of reaction sequence 2.
Step 8: D-Erythrose 4-phosphate + D-Xylulose 5-phosphate <=> D-Fructose 6-phosphate + D-Glyceraldehyde 3-phosphate. Reaction R01067 (tkt, LL095_19665, LL095_19670), as in step 1 of reaction sequence 2.
Step 9: D-Fructose 6-phosphate <=> alpha-D-Glucose 6-phosphate. Reaction R13199 (LL095_01685), as in step 2 of reaction sequence 1.
Step 10: alpha-D-Glucose 6-phosphate <=> beta-D-Glucose 6-phosphate (R02739, EC 5.3.1.9). Catalysed by glucose-6-phosphate isomerase: LL095_01685.

[Reaction sequence 9 (genes listed for only part of it)]
Step 1: D-Gluconic acid => 2-Dehydro-3-deoxy-D-gluconate. Reaction R01538. No gene is listed for this step.
Step 2: 2-Dehydro-3-deoxy-D-gluconate => 2-Dehydro-3-deoxy-6-phospho-D-gluconate. ATP + 2-Dehydro-3-deoxy-D-gluconate <=> ADP + 2-Dehydro-3-deoxy-6-phospho-D-gluconate (R01541, EC 2.7.1.45). Catalysed by 2-dehydro-3-deoxygluconokinase: LL095_09320.
Step 3: 2-Dehydro-3-deoxy-6-phospho-D-gluconate <=> D-Glyceraldehyde 3-phosphate + Pyruvate (R05605, EC 4.1.2.14). Catalysed by 2-dehydro-3-deoxyphosphogluconate aldolase / (4S)-4-hydroxy-2-oxoglutarate aldolase: eda (LL095_09315).
Step 4: D-Glyceraldehyde 3-phosphate <=> 3-Phospho-D-glyceroyl phosphate. Reaction R01061 (gap), as in step 6 of reaction sequence 1. Alternatively: Reaction R01063 (gap), as in step 6 of reaction sequence 1.
Step 5: 3-Phospho-D-glyceroyl phosphate <=> 3-Phospho-D-glycerate. Reaction R01512 (LL095_19020), as in step 7 of reaction sequence 1.

[Further reactions]
Acetyl-CoA => Malonyl-CoA. ATP + Acetyl-CoA + HCO3- <=> ADP + Orthophosphate + Malonyl-CoA (R00742, EC 6.4.1.2). Catalysed by acetyl-CoA carboxylase, biotin carboxylase subunit: LL095_22035; acetyl-CoA carboxylase carboxyl transferase subunit alpha: LL095_22025; acetyl-CoA carboxylase carboxyl transferase subunit beta: accD (LL095_22030); acetyl-CoA carboxylase biotin carboxyl carrier protein: accB (LL095_22045).
Fumarate <=> (S)-Malate. (S)-Malate <=> Fumarate + H2O (R01082, EC 4.2.1.2). Catalysed by fumarate hydratase subunit alpha: LL095_20700; fumarate hydratase subunit beta: LL095_20695.
Succinyl-CoA => Succinate semialdehyde. Succinyl-CoA + NADPH + H+ <=> Succinate semialdehyde + NADP+ + CoA (R09280, EC 1.2.1.76). Catalysed by succinate-semialdehyde dehydrogenase: LL095_09935.
4-Hydroxybutyryl-CoA <=> Crotonoyl-CoA. 4-Hydroxybutyryl-CoA <=> Crotonoyl-CoA + H2O (R10782, EC 4.2.1.120). Catalysed by 4-hydroxybutyryl-CoA dehydratase / vinylacetyl-CoA-Delta-isomerase: LL095_09905.
Crotonoyl-CoA <=> (S)-3-Hydroxybutanoyl-CoA. (S)-3-Hydroxybutanoyl-CoA <=> Crotonoyl-CoA + H2O (R03026, EC 4.2.1.150). Catalysed by short-chain-enoyl-CoA hydratase: LL095_01425.
Acetoacetyl-CoA <=> Acetyl-CoA. 2 Acetyl-CoA <=> CoA + Acetoacetyl-CoA (R00238, EC 2.3.1.9). Catalysed by acetyl-CoA C-acetyltransferase: LL095_02595.
D-Erythrose 4-phosphate + Glycerone phosphate => Sedoheptulose 1,7-bisphosphate. Sedoheptulose 1,7-bisphosphate <=> Glycerone phosphate + D-Erythrose 4-phosphate (R01829, EC 4.1.2.13). Catalysed by fructose-bisphosphate aldolase, class I: LL095_15980; fructose-bisphosphate aldolase, class II: LL095_19235.
Pyruvate => Phosphoenolpyruvate. ATP + Pyruvate + Orthophosphate <=> AMP + Phosphoenolpyruvate + Diphosphate (R00206, EC 2.7.9.1). Catalysed by pyruvate, orthophosphate dikinase: ppdK (LL095_15495).
Pyruvate => Oxaloacetate. ATP + Pyruvate + HCO3- <=> ADP + Orthophosphate + Oxaloacetate (R00344, EC 6.4.1.1). Catalysed by pyruvate carboxylase: LL095_02920.
Succinyl-CoA <=> 2-Oxoglutarate. 2 Reduced ferredoxin + Succinyl-CoA + CO2 + 2 H+ <=> 2 Oxidized ferredoxin + 2-Oxoglutarate + CoA (R01197, EC 1.2.7.11, 1.2.7.3). Catalysed by 2-oxoglutarate/2-oxoacid ferredoxin oxidoreductase subunit alpha: LL095_09920, LL095_20580; 2-oxoglutarate/2-oxoacid ferredoxin oxidoreductase subunit beta: LL095_09925, LL095_20575; 2-oxoglutarate ferredoxin oxidoreductase subunit delta: LL095_09915, LL095_20585; 2-oxoglutarate ferredoxin oxidoreductase subunit gamma: LL095_09930, LL095_20570.
Glycine => L-Serine. 5,10-Methylenetetrahydrofolate + Glycine + H2O <=> Tetrahydrofolate + L-Serine (R00945, EC 2.1.2.1). Catalysed by glycine hydroxymethyltransferase: LL095_13710.
(S)-Malate <=> Pyruvate. (S)-Malate + NAD+ <=> Pyruvate + CO2 + NADH + H+ (R00214, EC 1.1.1.38). Catalysed by malate dehydrogenase (oxaloacetate-decarboxylating): LL095_01160.
CO2 <=> CO. CO + H2O + 2 Oxidized ferredoxin <=> CO2 + 2 Reduced ferredoxin + 2 H+ (R07157, EC 1.2.7.4). Catalysed by anaerobic carbon-monoxide dehydrogenase iron sulfur subunit: LL095_00520; anaerobic carbon-monoxide dehydrogenase catalytic subunit: cooS (LL095_00515).
Formate + Tetrahydrofolate => 10-Formyltetrahydrofolate. Tetrahydrofolate + Formate + ATP <=> ADP + Orthophosphate + 10-Formyltetrahydrofolate (R00943, EC 6.3.4.3). Catalysed by formate--tetrahydrofolate ligase: LL095_21250.
10-Formyltetrahydrofolate => 5,10-Methenyltetrahydrofolate. 5,10-Methenyltetrahydrofolate + H2O <=> 10-Formyltetrahydrofolate + H+ (R01655, EC 3.5.4.9). Catalysed by methylenetetrahydrofolate dehydrogenase (NADP+) / methenyltetrahydrofolate cyclohydrolase: LL095_14700; methenyltetrahydrofolate cyclohydrolase: LL095_12200.
5,10-Methenyltetrahydrofolate => 5,10-Methylenetetrahydrofolate. 5,10-Methylenetetrahydrofolate + NADP+ <=> 5,10-Methenyltetrahydrofolate + NADPH (R01220, EC 1.5.1.5). Catalysed by methylenetetrahydrofolate dehydrogenase (NADP+) / methenyltetrahydrofolate cyclohydrolase: LL095_14700.
Propanoyl-CoA => Propenoyl-CoA. Electron-transferring flavoprotein + Propanoyl-CoA <=> Reduced electron-transferring flavoprotein + Propenoyl-CoA (R04432, EC 1.3.8.1). Catalysed by butyryl-CoA dehydrogenase: LL095_01430.
Dimethylamine => 2-(Methylthio)ethanesulfonate. Dimethylamine + Coenzyme M <=> 2-(Methylthio)ethanesulfonate + Methylamine (R09999, EC 2.1.1.247, 2.1.1.249). Catalysed by dimethylamine corrinoid protein: LL095_09035.
Oxaloacetate => Phosphoenolpyruvate. ATP + Oxaloacetate <=> ADP + Phosphoenolpyruvate + CO2 (R00341, EC 4.1.1.49). Catalysed by phosphoenolpyruvate carboxykinase (ATP): pckA (LL095_18055).
3-Phospho-D-glycerate => 3-Phosphonooxypyruvate. 3-Phospho-D-glycerate + NAD+ <=> 3-Phosphonooxypyruvate + NADH + H+ (R01513, EC 1.1.1.95). Catalysed by D-3-phosphoglycerate dehydrogenase / 2-oxoglutarate reductase: LL095_23010.
D-Ribose 5-phosphate <=> 5-Phospho-alpha-D-ribose 1-diphosphate. ATP + D-Ribose 5-phosphate <=> AMP + 5-Phospho-alpha-D-ribose 1-diphosphate (R01049, EC 2.7.6.1). Catalysed by ribose-phosphate pyrophosphokinase: LL095_12895, LL095_21400.
L-Glutamate => L-threo-3-Methylaspartate. L-threo-3-Methylaspartate <=> L-Glutamate (R00262, EC 5.4.99.1). Catalysed by methylaspartate mutase sigma subunit: LL095_20720; methylaspartate mutase epsilon subunit: LL095_20710.
L-threo-3-Methylaspartate => Mesaconate. L-threo-3-Methylaspartate <=> Mesaconate + Ammonia (R03696, EC 4.3.1.2). Catalysed by methylaspartate ammonia-lyase: LL095_20705.
Succinate semialdehyde <=> 4-Hydroxybutanoic acid. 4-Hydroxybutanoic acid + NAD+ <=> Succinate semialdehyde + NADH + H+ (R01644, EC 1.1.1.61). Catalysed by 4-hydroxybutyrate dehydrogenase: LL095_06185, LL095_09940.
4-Hydroxybutanoic acid <=> 4-Hydroxybutyryl-CoA. 4-Hydroxybutanoic acid + Acetyl-CoA <=> 4-Hydroxybutyryl-CoA + Acetate (R05336, EC 2.8.3.-). Catalysed by 4-hydroxybutyrate CoA-transferase: LL095_09910.
Butanoyl-CoA => Crotonoyl-CoA. Butanoyl-CoA + FAD <=> FADH2 + Crotonoyl-CoA (R01175, EC 1.3.8.1). Catalysed by butyryl-CoA dehydrogenase: LL095_01430.
(S)-3-Hydroxybutanoyl-CoA <=> Acetoacetyl-CoA. (S)-3-Hydroxybutanoyl-CoA + NADP+ <=> Acetoacetyl-CoA + NADPH + H+ (R01976, EC 1.1.1.157). Catalysed by 3-hydroxybutyryl-CoA dehydrogenase: LL095_01445, LL095_01850.
D-Glyceraldehyde 3-phosphate => 3-Phospho-D-glycerate. D-Glyceraldehyde 3-phosphate + NADP+ + H2O <=> 3-Phospho-D-glycerate + NADPH + H+ (R01058, EC 1.2.1.9). Catalysed by glyceraldehyde-3-phosphate dehydrogenase (NADP+): LL095_18015.
2-Oxoglutarate => Succinyl-CoA. 2-Oxoglutarate + CoA + NAD+ <=> Succinyl-CoA + CO2 + NADH + H+ (R08549, EC 1.2.1.105). Catalysed by dihydrolipoyl dehydrogenase: lpdA.
alpha-D-Glucose 6-phosphate <=> beta-D-Fructose 6-phosphate (R02740, EC 5.3.1.9). Catalysed by glucose-6-phosphate isomerase: LL095_01685.
L-Serine => Ammonia + Pyruvate. L-Serine <=> Pyruvate + Ammonia (R00220, EC 4.3.1.17). Catalysed by L-serine dehydratase: sdaAA (LL095_19210), sdaAB (LL095_19215).
Ammonia => Carbamoyl phosphate. ATP + Ammonia + HCO3- <=> ADP + Carbamoyl phosphate + H2O (R00150, EC 2.7.2.2). Catalysed by carbamate kinase: arcC (LL095_00125), arcC (LL095_02785), arcC (LL095_03585), arcC (LL095_10240).
D-Gluconic acid => 6-Phospho-D-gluconate. ATP + D-Gluconic acid <=> ADP + 6-Phospho-D-gluconate (R01737, EC 2.7.1.12). Catalysed by gluconokinase: gntK (LL095_07820).

Name of this pathway: Carbon metabolism - Clostridium tagluense
KEGG pathway ctag01200
Class: Pathway map

[Modules complete in this genome]
Cysteine biosynthesis, serine => cysteine (M00021)
Citrate cycle, first carbon oxidation, oxaloacetate => 2-oxoglutarate (M00010)
Glycolysis, core module involving three-carbon compounds (M00002)
PRPP biosynthesis, ribose-5P => PRPP (M00005)
Glycolysis (Embden-Meyerhof pathway), glucose => pyruvate (M00001)
Pentose phosphate pathway, non-oxidative phase, fructose-6P => ribose-5P (M00007)
Glycine cleavage system (M00621)
Phosphate acetyltransferase-acetate kinase pathway, acetyl-CoA => acetate (M00579)
Pyruvate oxidation, pyruvate => acetyl-CoA (M00307)
